Cholesterol metabolism in Streptococcus oralis SK1074
Subsystem of AGORA2 Streptococcus oralis SK1074, a genome-scale metabolic model of Streptococcus oralis SK1074, version 2.01. It holds 4 reactions and 3 genes.

1. Dimethylallyltranstransferase, EC 2.5.1.1
   Dimethylallyl diphosphate + Isopentenyl diphosphate -> Geranyl diphosphate + Diphosphate  (cytosol)
   Genes: HMPREF1047_RS09440 and unknown genes

2. Geranyltranstransferase, EC 2.5.1.10
   Geranyl diphosphate + Isopentenyl diphosphate -> Farnesyl diphosphate + Diphosphate  (cytosol)
   Genes: unknown genes and HMPREF1047_RS09440) or HMPREF1047_RS09440

3. Farnesyltranstransferase (Trans, Trans, Cis-Geranylgeranyl Diphosphate-Generating), EC 2.5.1.-
   Farnesyl diphosphate + Isopentenyl diphosphate -> Diphosphate + trans,trans,cis-Geranylgeranyl diphosphate  (cytosol)
   Genes: HMPREF1047_RS09255

4. Squalene epoxidase (nad[c])
   H+ + NADH + O2 + squalene -> (S)-2,3-epoxysqualene + H2O + NAD+  (cytosol)
   Genes: WP_000286393.1

Genes: HMPREF1047_RS09440, HMPREF1047_RS09255, WP_000286393.1